Pathway: Metabolic pathways - Micavibrio aeruginosavorus EPB (part 2 of 4)
KEGG pathway man01100
Organism: Micavibrio aeruginosavorus EPB (Prokaryotes > Bacteria > Bdellovibrionota > Micavibrio)
Derived from the reference map by orthology, which does not show that the pathway is active here.
Only part of this genome's gene assignments is listed here.

[beta-Oxidation (module M00087, partly present)]
(25) Butanoyl-CoA <=> Crotonoyl-CoA. Butanoyl-CoA + FAD <=> FADH2 + Crotonoyl-CoA (R01175, EC 1.3.99.-). Catalysed by acyl-CoA dehydrogenase: A11S_797.
(26) Crotonoyl-CoA <=> (S)-3-Hydroxybutanoyl-CoA. Reaction R03026.
(27) (S)-3-Hydroxybutanoyl-CoA <=> Acetoacetyl-CoA. (S)-3-Hydroxybutanoyl-CoA + NAD+ <=> Acetoacetyl-CoA + NADH + H+ (R01975, EC 1.1.1.35). Catalysed by 3-hydroxyacyl-CoA dehydrogenase: A11S_2322.
(28) Acetoacetyl-CoA <=> Acetyl-CoA. 2 Acetyl-CoA <=> CoA + Acetoacetyl-CoA (R00238, EC 2.3.1.16, 2.3.1.9). Catalysed by acetyl-CoA C-acetyltransferase: A11S_776, A11S_925; acetyl-CoA acyltransferase: A11S_2324.

[Reductive pentose phosphate cycle (Calvin cycle) (module M00165, partly present)]
(1) CO2 + D-Ribulose 1,5-bisphosphate <=> 3-Phospho-D-glycerate. Reaction R00024.
(2) 3-Phospho-D-glycerate <=> 3-Phospho-D-glyceroyl phosphate. Reaction R01512 (A11S_1431), as in step 7 of module M00001.
(3) 3-Phospho-D-glyceroyl phosphate <=> D-Glyceraldehyde 3-phosphate. Reaction R01061 (A11S_1121), as in step 6 of module M00001.
(4) D-Glyceraldehyde 3-phosphate <=> Glycerone phosphate. Reaction R01015 (A11S_1247), as in step 5 of module M00001.
(5) D-Glyceraldehyde 3-phosphate + Glycerone phosphate <=> D-Fructose 1,6-bisphosphate. Reaction R01068 (A11S_1117), as in step 4 of module M00001.
(6) D-Fructose 1,6-bisphosphate <=> D-Fructose 6-phosphate. D-Fructose 1,6-bisphosphate + H2O <=> D-Fructose 6-phosphate + Orthophosphate (R00762, EC 3.1.3.11). Catalysed by fructose-1,6-bisphosphatase II / sedoheptulose-1,7-bisphosphatase: A11S_993.
(7) D-Fructose 6-phosphate + D-Glyceraldehyde 3-phosphate <=> D-Erythrose 4-phosphate + D-Xylulose 5-phosphate. Reaction R01067 (A11S_1125), as in step 1 of module M00007.
(8) D-Erythrose 4-phosphate + Glycerone phosphate <=> Sedoheptulose 1,7-bisphosphate. Sedoheptulose 1,7-bisphosphate <=> Glycerone phosphate + D-Erythrose 4-phosphate (R01829, EC 4.1.2.13). Catalysed by fructose-bisphosphate aldolase, class II: A11S_1117.
(9) From the product of step 7: D-Erythrose 4-phosphate + D-Fructose 6-phosphate <=> Sedoheptulose 7-phosphate + D-Glyceraldehyde 3-phosphate. Reaction R08575 (A11S_584), as in step 2 of module M00007.
(10) From the product of step 8: Sedoheptulose 1,7-bisphosphate <=> Sedoheptulose 7-phosphate. Sedoheptulose 1,7-bisphosphate + H2O <=> Sedoheptulose 7-phosphate + Orthophosphate (R01845, EC 3.1.3.11, 3.1.3.37). Catalysed by fructose-1,6-bisphosphatase II / sedoheptulose-1,7-bisphosphatase: A11S_993.
(11) Sedoheptulose 7-phosphate + D-Glyceraldehyde 3-phosphate <=> D-Ribose 5-phosphate + D-Xylulose 5-phosphate. Reaction R01641 (A11S_1125), as in step 3 of module M00007.
(12) D-Ribose 5-phosphate <=> D-Ribulose 5-phosphate. Reaction R01056 (A11S_949), as in step 5 of module M00007.
(13) From the product of step 11: D-Xylulose 5-phosphate <=> D-Ribulose 5-phosphate. Reaction R01529 (A11S_320), as in step 4 of module M00007.
(14) D-Ribulose 5-phosphate <=> D-Ribulose 1,5-bisphosphate. Reaction R01523.

[KDO2-lipid A biosynthesis, Raetz pathway, LpxL-LpxM type (module M00060, partly present)]
(1) UDP-N-acetyl-alpha-D-glucosamine <=> UDP-3-O-(3-hydroxytetradecanoyl)-N-acetylglucosamine. (3R)-3-Hydroxytetradecanoyl-[acyl-carrier protein] + UDP-N-acetyl-alpha-D-glucosamine <=> Acyl-carrier protein + UDP-3-O-(3-hydroxytetradecanoyl)-N-acetylglucosamine (R04567, EC 2.3.1.129). Catalysed by UDP-N-acetylglucosamine acyltransferase: A11S_1259.
(2) UDP-3-O-(3-hydroxytetradecanoyl)-N-acetylglucosamine <=> UDP-3-O-(3-hydroxytetradecanoyl)-D-glucosamine. UDP-3-O-(3-hydroxytetradecanoyl)-N-acetylglucosamine + H2O <=> UDP-3-O-(3-hydroxytetradecanoyl)-D-glucosamine + Acetate (R04587, EC 3.5.1.108). Catalysed by UDP-3-O-[3-hydroxymyristoyl] N-acetylglucosamine deacetylase: A11S_1802.
(3) UDP-3-O-(3-hydroxytetradecanoyl)-D-glucosamine <=> UDP-2,3-bis(3-hydroxytetradecanoyl)glucosamine. UDP-3-O-(3-hydroxytetradecanoyl)-D-glucosamine + (3R)-3-Hydroxytetradecanoyl-[acyl-carrier protein] <=> UDP-2,3-bis(3-hydroxytetradecanoyl)glucosamine + Acyl-carrier protein (R04550, EC 2.3.1.191). Catalysed by UDP-3-O-[3-hydroxymyristoyl] glucosamine N-acyltransferase: A11S_1261.
(4) UDP-2,3-bis(3-hydroxytetradecanoyl)glucosamine <=> Lipid X. UDP-2,3-bis(3-hydroxytetradecanoyl)glucosamine + H2O <=> UMP + Lipid X (R04549, EC 3.6.1.54). Catalysed by UDP-2,3-diacylglucosamine hydrolase: A11S_1258.
(5) UDP-2,3-bis(3-hydroxytetradecanoyl)glucosamine + Lipid X <=> Lipid A disaccharide. UDP-2,3-bis(3-hydroxytetradecanoyl)glucosamine + Lipid X <=> UDP + Lipid A disaccharide (R04606, EC 2.4.1.182). Catalysed by lipid-A-disaccharide synthase: A11S_1257.
(6) Lipid A disaccharide <=> 2,3,2'3'-Tetrakis(3-hydroxytetradecanoyl)-D-glucosaminyl-1,6-beta-D-glucosamine 1,4'-bisphosphate. ATP + Lipid A disaccharide <=> ADP + 2,3,2'3'-Tetrakis(3-hydroxytetradecanoyl)-D-glucosaminyl-1,6-beta-D-glucosamine 1,4'-bisphosphate (R04657, EC 2.7.1.130). Catalysed by tetraacyldisaccharide 4'-kinase: A11S_1491.
(7) 2,3,2'3'-Tetrakis(3-hydroxytetradecanoyl)-D-glucosaminyl-1,6-beta-D-glucosamine 1,4'-bisphosphate <=> 3-Deoxy-D-manno-octulosonyl-lipid IV(A). 2,3,2'3'-Tetrakis(3-hydroxytetradecanoyl)-D-glucosaminyl-1,6-beta-D-glucosamine 1,4'-bisphosphate + CMP-3-deoxy-D-manno-octulosonate <=> 3-Deoxy-D-manno-octulosonyl-lipid IV(A) + CMP (R04658, EC 2.4.99.12). Catalysed by 3-deoxy-D-manno-octulosonic-acid transferase: A11S_1490.
(8) 3-Deoxy-D-manno-octulosonyl-lipid IV(A) <=> KDO2-lipid IVA. 3-Deoxy-D-manno-octulosonyl-lipid IV(A) + CMP-3-deoxy-D-manno-octulosonate <=> KDO2-lipid IVA + CMP (R05074, EC 2.4.99.13). Catalysed by 3-deoxy-D-manno-octulosonic-acid transferase: A11S_1490.
(9) KDO2-lipid IVA <=> Lauroyl-KDO2-lipid IV(A). Dodecanoyl-[acyl-carrier protein] + KDO2-lipid IVA <=> Lauroyl-KDO2-lipid IV(A) + Acyl-carrier protein (R05146, EC 2.3.1.241). Catalysed by Kdo2-lipid IVA lauroyltransferase/acyltransferase: A11S_1492.
(10) Lauroyl-KDO2-lipid IV(A) <=> KDO2-lipid A. Reaction R05075.

[Leucine degradation, leucine => acetoacetate + acetyl-CoA (module M00036, partly present)]
(1) L-Leucine <=> 4-Methyl-2-oxopentanoate. L-Leucine + 2-Oxoglutarate <=> 4-Methyl-2-oxopentanoate + L-Glutamate (R01090, EC 2.6.1.42). Catalysed by branched-chain amino acid aminotransferase: A11S_904.
(2) 4-Methyl-2-oxopentanoate + Enzyme N6-(lipoyl)lysine => [Dihydrolipoyllysine-residue (2-methylpropanoyl)transferase] S-(3-methylbutanoyl)dihydrolipoyllysine. 4-Methyl-2-oxopentanoate + Thiamin diphosphate <=> 3-Methyl-1-hydroxybutyl-ThPP + CO2 (R07601, EC 1.2.4.4). Catalysed by 2-oxoisovalerate dehydrogenase E1 component: A11S_1918. Then: 3-Methyl-1-hydroxybutyl-ThPP + Enzyme N6-(lipoyl)lysine <=> [Dihydrolipoyllysine-residue (2-methylpropanoyl)transferase] S-(3-methylbutanoyl)dihydrolipoyllysine + Thiamin diphosphate (R07602, EC 1.2.4.4). Catalysed by 2-oxoisovalerate dehydrogenase E1 component: A11S_1918.
(3) [Dihydrolipoyllysine-residue (2-methylpropanoyl)transferase] S-(3-methylbutanoyl)dihydrolipoyllysine <=> 3-Methylbutanoyl-CoA + Enzyme N6-(dihydrolipoyl)lysine. Reaction R04097.
(4) Enzyme N6-(dihydrolipoyl)lysine <=> Enzyme N6-(lipoyl)lysine. Reaction R07618 (A11S_1228, A11S_578), as in step 6 of module M00009.
(5) From the product of step 3: 3-Methylbutanoyl-CoA <=> 3-Methylcrotonyl-CoA. 3-Methylbutanoyl-CoA + FAD <=> 3-Methylcrotonyl-CoA + FADH2 (R04095, EC 1.3.8.4). Catalysed by isovaleryl-CoA dehydrogenase: A11S_806.
(6) 3-Methylcrotonyl-CoA <=> 3-Methylglutaconyl-CoA. ATP + 3-Methylcrotonyl-CoA + HCO3- <=> ADP + Orthophosphate + 3-Methylglutaconyl-CoA (R04138, EC 6.4.1.4). Catalysed by 3-methylcrotonyl-CoA carboxylase alpha subunit: A11S_804; 3-methylcrotonyl-CoA carboxylase beta subunit: A11S_801.
(7) 3-Methylglutaconyl-CoA <=> (S)-3-Hydroxy-3-methylglutaryl-CoA. (S)-3-Hydroxy-3-methylglutaryl-CoA <=> 3-Methylglutaconyl-CoA + H2O (R02085, EC 4.2.1.18). Catalysed by methylglutaconyl-CoA hydratase: A11S_802.
(8) (S)-3-Hydroxy-3-methylglutaryl-CoA <=> Acetoacetate. (S)-3-Hydroxy-3-methylglutaryl-CoA <=> Acetyl-CoA + Acetoacetate (R01360, EC 4.1.3.4). Catalysed by hydroxymethylglutaryl-CoA lyase: A11S_805.

[Lysine biosynthesis, succinyl-DAP pathway, aspartate => lysine (module M00016, partly present)]
(1) L-Aspartate <=> 4-Phospho-L-aspartate. Reaction R00480 (A11S_1369), as in step 1 of module M00018.
(2) 4-Phospho-L-aspartate <=> L-Aspartate 4-semialdehyde. Reaction R02291 (A11S_1839), as in step 2 of module M00018.
(3) L-Aspartate 4-semialdehyde <=> (2S,4S)-4-Hydroxy-2,3,4,5-tetrahydrodipicolinate. L-Aspartate 4-semialdehyde + Pyruvate <=> (2S,4S)-4-Hydroxy-2,3,4,5-tetrahydrodipicolinate + H2O (R10147, EC 4.3.3.7). Catalysed by 4-hydroxy-tetrahydrodipicolinate synthase: A11S_1609.
(4) (2S,4S)-4-Hydroxy-2,3,4,5-tetrahydrodipicolinate <=> 2,3,4,5-Tetrahydrodipicolinate. 2,3,4,5-Tetrahydrodipicolinate + NAD+ + H2O <=> (2S,4S)-4-Hydroxy-2,3,4,5-tetrahydrodipicolinate + NADH + H+ (R04198, EC 1.17.1.8). Catalysed by 4-hydroxy-tetrahydrodipicolinate reductase: A11S_1686. Alternatively: 2,3,4,5-Tetrahydrodipicolinate + NADP+ + H2O <=> (2S,4S)-4-Hydroxy-2,3,4,5-tetrahydrodipicolinate + NADPH + H+ (R04199, EC 1.17.1.8). Catalysed by 4-hydroxy-tetrahydrodipicolinate reductase: A11S_1686.
(5) 2,3,4,5-Tetrahydrodipicolinate <=> N-Succinyl-2-L-amino-6-oxoheptanedioate. Reaction R04365.
(6) N-Succinyl-2-L-amino-6-oxoheptanedioate <=> N-Succinyl-LL-2,6-diaminoheptanedioate. Reaction R04475.
(7) N-Succinyl-LL-2,6-diaminoheptanedioate <=> LL-2,6-Diaminoheptanedioate. N-Succinyl-LL-2,6-diaminoheptanedioate + H2O <=> Succinate + LL-2,6-Diaminoheptanedioate (R02734, EC 3.5.1.18). Catalysed by succinyl-diaminopimelate desuccinylase: A11S_2340.
(8) LL-2,6-Diaminoheptanedioate <=> meso-2,6-Diaminoheptanedioate (R02735, EC 5.1.1.7). Catalysed by diaminopimelate epimerase: A11S_1446.
(9) meso-2,6-Diaminoheptanedioate <=> L-Lysine. meso-2,6-Diaminoheptanedioate <=> L-Lysine + CO2 (R00451, EC 4.1.1.20). Catalysed by diaminopimelate decarboxylase: A11S_1184, A11S_1377.

[C5 isoprenoid biosynthesis, non-mevalonate pathway (module M00096, partly present)]
(1) D-Glyceraldehyde 3-phosphate + Pyruvate <=> 1-Deoxy-D-xylulose 5-phosphate. Pyruvate + D-Glyceraldehyde 3-phosphate <=> 1-Deoxy-D-xylulose 5-phosphate + CO2 (R05636, EC 2.2.1.7). Catalysed by 1-deoxy-D-xylulose-5-phosphate synthase: A11S_716.
(2) 1-Deoxy-D-xylulose 5-phosphate <=> 2-C-Methyl-D-erythritol 4-phosphate. 2-C-Methyl-D-erythritol 4-phosphate + NADP+ <=> 1-Deoxy-D-xylulose 5-phosphate + NADPH + H+ (R05688, EC 1.1.1.267). Catalysed by 1-deoxy-D-xylulose-5-phosphate reductoisomerase: A11S_1265.
(3) 2-C-Methyl-D-erythritol 4-phosphate <=> 4-(Cytidine 5'-diphospho)-2-C-methyl-D-erythritol. 2-C-Methyl-D-erythritol 4-phosphate + CTP <=> 4-(Cytidine 5'-diphospho)-2-C-methyl-D-erythritol + Diphosphate (R05633, EC 2.7.7.60). Catalysed by 2-C-methyl-D-erythritol 4-phosphate cytidylyltransferase / 2-C-methyl-D-erythritol 2,4-cyclodiphosphate synthase: A11S_1219.
(4) 4-(Cytidine 5'-diphospho)-2-C-methyl-D-erythritol <=> 2-Phospho-4-(cytidine 5'-diphospho)-2-C-methyl-D-erythritol. 4-(Cytidine 5'-diphospho)-2-C-methyl-D-erythritol + ATP <=> 2-Phospho-4-(cytidine 5'-diphospho)-2-C-methyl-D-erythritol + ADP (R05634, EC 2.7.1.148). Catalysed by 4-diphosphocytidyl-2-C-methyl-D-erythritol kinase: A11S_1891.
(5) 2-Phospho-4-(cytidine 5'-diphospho)-2-C-methyl-D-erythritol <=> 2-C-Methyl-D-erythritol 2,4-cyclodiphosphate. 2-Phospho-4-(cytidine 5'-diphospho)-2-C-methyl-D-erythritol <=> 2-C-Methyl-D-erythritol 2,4-cyclodiphosphate + CMP (R05637, EC 4.6.1.12). Catalysed by 2-C-methyl-D-erythritol 4-phosphate cytidylyltransferase / 2-C-methyl-D-erythritol 2,4-cyclodiphosphate synthase: A11S_1219.
(6) 2-C-Methyl-D-erythritol 2,4-cyclodiphosphate <=> 1-Hydroxy-2-methyl-2-butenyl 4-diphosphate. 2-C-Methyl-D-erythritol 2,4-cyclodiphosphate + 2 Reduced ferredoxin <=> 1-Hydroxy-2-methyl-2-butenyl 4-diphosphate + H2O + 2 Oxidized ferredoxin (R08689, EC 1.17.7.1). Catalysed by (E)-4-hydroxy-3-methylbut-2-enyl-diphosphate synthase: A11S_1365. Alternatively: 1-Hydroxy-2-methyl-2-butenyl 4-diphosphate + H2O + Oxidized flavodoxin <=> 2-C-Methyl-D-erythritol 2,4-cyclodiphosphate + Reduced flavodoxin (R10859, EC 1.17.7.3). Catalysed by (E)-4-hydroxy-3-methylbut-2-enyl-diphosphate synthase: A11S_1365.
(7) 1-Hydroxy-2-methyl-2-butenyl 4-diphosphate <=> Isopentenyl diphosphate. 1-Hydroxy-2-methyl-2-butenyl 4-diphosphate + 2 Reduced ferredoxin + 2 H+ <=> Isopentenyl diphosphate + 2 Oxidized ferredoxin + H2O (R05884, EC 1.17.7.4). Catalysed by 4-hydroxy-3-methylbut-2-en-1-yl diphosphate reductase: A11S_724.
(8) Isopentenyl diphosphate <=> Dimethylallyl diphosphate. Reaction R01123.

[Heme biosynthesis, plants and bacteria, glutamate => heme (module M00121, partly present)]
(1) L-Glutamate <=> L-Glutamyl-tRNA(Glu). Reaction R05578.
(2) L-Glutamyl-tRNA(Glu) <=> (S)-4-Amino-5-oxopentanoate. Reaction R04109.
(3) (S)-4-Amino-5-oxopentanoate <=> 5-Aminolevulinate. Reaction R02272.
(4) 5-Aminolevulinate <=> Porphobilinogen. Reaction R00036.
(5) Porphobilinogen <=> Hydroxymethylbilane. 4 Porphobilinogen + H2O <=> Hydroxymethylbilane + 4 Ammonia (R00084, EC 2.5.1.61). Catalysed by hydroxymethylbilane synthase: A11S_417.
(6) Hydroxymethylbilane <=> Uroporphyrinogen III. Hydroxymethylbilane <=> Uroporphyrinogen III + H2O (R03165, EC 4.2.1.75). Catalysed by uroporphyrinogen-III synthase: A11S_418.
(7) Uroporphyrinogen III <=> Coproporphyrinogen III. Uroporphyrinogen III <=> Coproporphyrinogen III + 4 CO2 (R03197, EC 4.1.1.37). Catalysed by uroporphyrinogen decarboxylase: A11S_1.
(8) Coproporphyrinogen III <=> Protoporphyrinogen IX. Coproporphyrinogen III + Oxygen <=> Protoporphyrinogen IX + 2 CO2 + 2 H2O (R03220, EC 1.3.3.3). Catalysed by coproporphyrinogen III oxidase: A11S_1598. Alternatively: Coproporphyrinogen III + 2 S-Adenosyl-L-methionine <=> Protoporphyrinogen IX + 2 CO2 + 2 L-Methionine + 2 5'-Deoxyadenosine (R06895, EC 1.3.98.3). Catalysed by oxygen-independent coproporphyrinogen III oxidase: A11S_834.
(9) Protoporphyrinogen IX <=> Protoporphyrin. Protoporphyrinogen IX + 3 Acceptor <=> Protoporphyrin + 3 Reduced acceptor (R12605, EC 1.3.99.-). Catalysed by protoporphyrinogen IX oxidase: A11S_3.
(10) Protoporphyrin <=> Heme. Protoporphyrin + Fe2+ <=> Heme + 2 H+ (R00310, EC 4.98.1.1). Catalysed by protoporphyrin/coproporphyrin ferrochelatase: A11S_2.

[De novo pyrimidine biosynthesis, glutamine (+ PRPP) => UMP (module M00051, partly present)]
(1) L-Glutamine <=> Carbamoyl phosphate. 2 ATP + L-Glutamine + HCO3- + H2O <=> 2 ADP + Orthophosphate + L-Glutamate + Carbamoyl phosphate (R00575, EC 6.3.5.5). Catalysed by carbamoyl-phosphate synthase large subunit: A11S_1514; carbamoyl-phosphate synthase small subunit: A11S_1512.
(2) Carbamoyl phosphate <=> N-Carbamoyl-L-aspartate. Carbamoyl phosphate + L-Aspartate <=> Orthophosphate + N-Carbamoyl-L-aspartate (R01397, EC 2.1.3.2). Catalysed by aspartate carbamoyltransferase catalytic subunit: A11S_1852.
(3) N-Carbamoyl-L-aspartate <=> (S)-Dihydroorotate. (S)-Dihydroorotate + H2O <=> N-Carbamoyl-L-aspartate (R01993, EC 3.5.2.3). Catalysed by dihydroorotase: A11S_151.
(4) (S)-Dihydroorotate <=> Orotate. (S)-Dihydroorotate + Quinone <=> Orotate + Hydroquinone (R01868, EC 1.3.5.2). Catalysed by dihydroorotate dehydrogenase: A11S_656.
(5) Orotate + 5-Phospho-alpha-D-ribose 1-diphosphate <=> Orotidine 5'-phosphate. Orotidine 5'-phosphate + Diphosphate <=> Orotate + 5-Phospho-alpha-D-ribose 1-diphosphate (R01870, EC 2.4.2.10). Catalysed by orotate phosphoribosyltransferase: A11S_1768.
(6) Orotidine 5'-phosphate <=> UMP. Orotidine 5'-phosphate <=> UMP + CO2 (R00965, EC 4.1.1.23). Catalysed by orotidine-5'-phosphate decarboxylase: A11S_139.

[Ubiquinone biosynthesis, O2-independent, prokaryotes, chorismate (+ polyprenyl-PP) => ubiquinol (module M00989, partly present)]
(1) Chorismate <=> 4-Hydroxybenzoate. Reaction R01302.
(2) 4-Hydroxybenzoate + all-trans-Polyprenyl diphosphate <=> 4-Hydroxy-3-polyprenylbenzoate. all-trans-Polyprenyl diphosphate + 4-Hydroxybenzoate <=> 4-Hydroxy-3-polyprenylbenzoate + Diphosphate (R05000, EC 2.5.1.39). Catalysed by 4-hydroxybenzoate polyprenyltransferase: A11S_257.
(3) 4-Hydroxy-3-polyprenylbenzoate <=> 2-Polyprenylphenol. Reaction R04985.
(4) 2-Polyprenylphenol <=> 2-Polyprenyl-6-hydroxyphenol. 2-Polyprenylphenol + Prephenate + Acceptor <=> 2-Polyprenyl-6-hydroxyphenol + Phenylpyruvate + CO2 + Reduced acceptor (R13439, EC 1.97.1.15). Catalysed by 2-(all-trans-polyprenyl)phenol 6-hydroxylase (prephenate) UbiU: A11S_850; 2-(all-trans-polyprenyl)phenol 6-hydroxylase (prephenate) UbiV: A11S_849.
(5) 2-Polyprenyl-6-hydroxyphenol <=> 2-Polyprenyl-6-methoxyphenol. 2-Polyprenyl-6-hydroxyphenol + S-Adenosyl-L-methionine <=> 2-Polyprenyl-6-methoxyphenol + S-Adenosyl-L-homocysteine (R08769, EC 2.1.1.222). Catalysed by 2-polyprenyl-6-hydroxyphenyl methylase / 3-demethylubiquinone-9 3-methyltransferase: A11S_1370.
(6) 2-Polyprenyl-6-methoxyphenol <=> 2-Methoxy-6-all-trans-polyprenyl-1,4-benzoquinol. 2-Polyprenyl-6-methoxyphenol + Prephenate + Acceptor <=> 2-Methoxy-6-all-trans-polyprenyl-1,4-benzoquinol + Phenylpyruvate + CO2 + Reduced acceptor (R13440, EC 1.97.1.15). Catalysed by 2-(all-trans-polyprenyl)phenol 6-hydroxylase (prephenate) UbiU: A11S_850; 2-(all-trans-polyprenyl)phenol 6-hydroxylase (prephenate) UbiV: A11S_849.
(7) 2-Methoxy-6-all-trans-polyprenyl-1,4-benzoquinol <=> 5-Methoxy-2-methyl-3-(all-trans-polyprenyl)benzene-1,4-diol. S-Adenosyl-L-methionine + 2-Methoxy-6-all-trans-polyprenyl-1,4-benzoquinol <=> S-Adenosyl-L-homocysteine + 5-Methoxy-2-methyl-3-(all-trans-polyprenyl)benzene-1,4-diol (R09737, EC 2.1.1.201). Catalysed by demethylmenaquinone methyltransferase / 2-methoxy-6-polyprenyl-1,4-benzoquinol methylase: A11S_877.
(8) 5-Methoxy-2-methyl-3-(all-trans-polyprenyl)benzene-1,4-diol <=> 3-Demethylubiquinol. 5-Methoxy-2-methyl-3-(all-trans-polyprenyl)benzene-1,4-diol + Prephenate + Acceptor <=> 3-Demethylubiquinol + Phenylpyruvate + CO2 + Reduced acceptor (R13441, EC 1.97.1.15). Catalysed by 2-(all-trans-polyprenyl)phenol 6-hydroxylase (prephenate) UbiU: A11S_850; 2-(all-trans-polyprenyl)phenol 6-hydroxylase (prephenate) UbiV: A11S_849.
(9) 3-Demethylubiquinol <=> Ubiquinol. S-Adenosyl-L-methionine + 3-Demethylubiquinol <=> S-Adenosyl-L-homocysteine + Ubiquinol (R12657, EC 2.1.1.64). Catalysed by 2-polyprenyl-6-hydroxyphenyl methylase / 3-demethylubiquinone-9 3-methyltransferase: A11S_1370.

[Tyrosine degradation, tyrosine => homogentisate (module M00044, partly present)]
(1) L-Tyrosine <=> 3-(4-Hydroxyphenyl)pyruvate. L-Tyrosine + 2-Oxoglutarate <=> 3-(4-Hydroxyphenyl)pyruvate + L-Glutamate (R00734, EC 2.6.1.1). Catalysed by aspartate aminotransferase: A11S_1528, A11S_229.
(2) 3-(4-Hydroxyphenyl)pyruvate <=> Homogentisate. 3-(4-Hydroxyphenyl)pyruvate + Oxygen <=> Homogentisate + CO2 (R02521, EC 1.13.11.27). Catalysed by 4-hydroxyphenylpyruvate dioxygenase: A11S_266.
(3) Homogentisate <=> 4-Maleylacetoacetate. Homogentisate + Oxygen <=> 4-Maleylacetoacetate (R02519, EC 1.13.11.5). Catalysed by homogentisate 1,2-dioxygenase: A11S_1337.
(4) 4-Maleylacetoacetate <=> 4-Fumarylacetoacetate (R03181, EC 5.2.1.2). Catalysed by maleylacetoacetate isomerase: A11S_268.
(5) 4-Fumarylacetoacetate <=> Acetoacetate + Fumarate. Acetoacetate + Fumarate <=> 4-Fumarylacetoacetate + H2O (R01364, EC 3.7.1.2). Catalysed by fumarylacetoacetate (FAA) hydrolase: A11S_267.

[Guanine ribonucleotide biosynthesis, IMP => GDP,GTP (module M00050, partly present)]
(1) IMP <=> Xanthosine 5'-phosphate. IMP + NAD+ + H2O <=> Xanthosine 5'-phosphate + NADH + H+ (R01130, EC 1.1.1.205). Catalysed by IMP dehydrogenase: A11S_2223.
(2) Xanthosine 5'-phosphate <=> GMP. ATP + Xanthosine 5'-phosphate + Ammonia <=> AMP + Diphosphate + GMP (R01230, EC 6.3.5.2). Catalysed by GMP synthase (glutamine-hydrolysing): A11S_2231. Alternatively: ATP + Xanthosine 5'-phosphate + L-Glutamine + H2O <=> AMP + Diphosphate + GMP + L-Glutamate (R01231, EC 6.3.5.2). Catalysed by GMP synthase (glutamine-hydrolysing): A11S_2231.
(3) GMP <=> GDP. Reaction R00332.
(4) GDP <=> GTP. ATP + GDP <=> ADP + GTP (R00330, EC 2.7.4.6). Catalysed by nucleoside-diphosphate kinase: A11S_1883.

[Adenine ribonucleotide degradation, AMP => Urate (module M00958, partly present)]
(1) AMP <=> IMP. Reaction R00181.
(2) IMP <=> Inosine. IMP + H2O <=> Inosine + Orthophosphate (R01126, EC 3.1.3.5). Catalysed by 5'-nucleotidase: A11S_1718.
(3) From the substrate of step 1: AMP <=> Adenosine. AMP + H2O <=> Adenosine + Orthophosphate (R00183, EC 3.1.3.5). Catalysed by 5'-nucleotidase: A11S_1718.
(4) Adenosine <=> Inosine. Adenosine + H2O <=> Inosine + Ammonia (R01560, EC 3.5.4.4). Catalysed by adenosine deaminase: A11S_903; purine-nucleoside/S-methyl-5'-thioadenosine phosphorylase / adenosine deaminase: A11S_898.
(5) Inosine <=> Hypoxanthine. Inosine + Orthophosphate <=> Hypoxanthine + alpha-D-Ribose 1-phosphate (R01863, EC 2.4.2.1). Catalysed by purine-nucleoside phosphorylase: A11S_1824; purine-nucleoside/S-methyl-5'-thioadenosine phosphorylase / adenosine deaminase: A11S_898.
(6) Hypoxanthine <=> Xanthine. Reaction R01768 or R01769.
(7) Xanthine <=> Urate. Reaction R02103 or R02107.

[UDP-ManNAc3NAcA biosynthesis, UDP-GlcNAc => UDP-ManNAc3NAcA (module M01035, partly present)]
(1) UDP-N-acetyl-alpha-D-glucosamine <=> UDP-N-acetyl-2-amino-2-deoxy-D-glucuronate. UDP-N-acetyl-alpha-D-glucosamine + 2 NAD+ + H2O <=> UDP-N-acetyl-2-amino-2-deoxy-D-glucuronate + 2 NADH + 2 H+ (R00421, EC 1.1.1.136). Catalysed by UDP-N-acetyl-D-glucosamine dehydrogenase: A11S_299.
(2) UDP-N-acetyl-2-amino-2-deoxy-D-glucuronate <=> UDP-2-acetamido-2-deoxy-alpha-D-ribo-hex-3-uluronate. Reaction R10140.
(3) UDP-2-acetamido-2-deoxy-alpha-D-ribo-hex-3-uluronate <=> UDP-2-acetamido-3-amino-2,3-dideoxy-alpha-D-glucuronate. UDP-2-acetamido-2-deoxy-alpha-D-ribo-hex-3-uluronate + L-Glutamate <=> UDP-2-acetamido-3-amino-2,3-dideoxy-alpha-D-glucuronate + 2-Oxoglutarate (R10141, EC 2.6.1.98). Catalysed by UDP-2-acetamido-2-deoxy-ribo-hexuluronate aminotransferase: A11S_301.
(4) UDP-2-acetamido-3-amino-2,3-dideoxy-alpha-D-glucuronate <=> UDP-2,3-diacetamido-2,3-dideoxy-alpha-D-glucuronate. Acetyl-CoA + UDP-2-acetamido-3-amino-2,3-dideoxy-alpha-D-glucuronate <=> CoA + UDP-2,3-diacetamido-2,3-dideoxy-alpha-D-glucuronate (R10100, EC 2.3.1.201). Catalysed by UDP-2-acetamido-3-amino-2,3-dideoxy-glucuronate N-acetyltransferase: A11S_300.
(5) UDP-2,3-diacetamido-2,3-dideoxy-alpha-D-glucuronate <=> UDP-2,3-diacetamido-2,3-dideoxy-alpha-D-mannuronate (R09600, EC 5.1.3.23). Catalysed by UDP-GlcNAc3NAcA epimerase: A11S_979.

[Methionine degradation (module M00035, partly present)]
(1) L-Methionine <=> S-Adenosyl-L-methionine. Orthophosphate + Diphosphate + S-Adenosyl-L-methionine <=> ATP + L-Methionine + H2O (R00177, EC 2.5.1.6). Catalysed by S-adenosylmethionine synthetase: A11S_1083.
(2) S-Adenosyl-L-methionine <=> S-Adenosyl-L-homocysteine. S-Adenosyl-L-methionine + DNA cytosine <=> S-Adenosyl-L-homocysteine + 5-Methylcytosine in DNA (R04858, EC 2.1.1.37). Catalysed by DNA (cytosine-5)-methyltransferase 1: A11S_999.
(3) S-Adenosyl-L-homocysteine <=> L-Homocysteine. S-Adenosyl-L-homocysteine + H2O <=> Adenosine + L-Homocysteine (R00192, EC 3.13.2.1). Catalysed by adenosylhomocysteinase: A11S_128.
(4) L-Serine + L-Homocysteine <=> L-Cystathionine. Reaction R01290.

[CMP-KDO biosynthesis, ribulose-5P => CMP-KDO (module M00063, partly present)]
(1) D-Ribulose 5-phosphate <=> D-Arabinose 5-phosphate. D-Arabinose 5-phosphate <=> D-Ribulose 5-phosphate (R01530, EC 5.3.1.13). Catalysed by arabinose-5-phosphate isomerase: A11S_162.
(2) D-Arabinose 5-phosphate <=> 3-Deoxy-D-manno-octulosonate 8-phosphate. 3-Deoxy-D-manno-octulosonate 8-phosphate + Orthophosphate <=> Phosphoenolpyruvate + D-Arabinose 5-phosphate + H2O (R03254, EC 2.5.1.55). Catalysed by 2-dehydro-3-deoxyphosphooctonate aldolase (KDO 8-P synthase): A11S_1243.
(3) 3-Deoxy-D-manno-octulosonate 8-phosphate <=> 3-Deoxy-D-manno-octulosonate. Reaction R03350.
(4) 3-Deoxy-D-manno-octulosonate <=> CMP-3-deoxy-D-manno-octulosonate. CTP + 3-Deoxy-D-manno-octulosonate <=> Diphosphate + CMP-3-deoxy-D-manno-octulosonate (R03351, EC 2.7.7.38). Catalysed by 3-deoxy-manno-octulosonate cytidylyltransferase (CMP-KDO synthetase): A11S_653.

[ADP-LDmanHep biosynthesis, sedoheptulose-7P => ADP-LDmanHep (module M00064, partly present)]
(1) Sedoheptulose 7-phosphate <=> D-glycero-beta-D-manno-Heptose 7-phosphate. Reaction R05645.
(2) D-glycero-beta-D-manno-Heptose 7-phosphate <=> D-glycero-beta-D-manno-Heptose 1,7-bisphosphate. ATP + D-glycero-beta-D-manno-Heptose 7-phosphate <=> ADP + D-glycero-beta-D-manno-Heptose 1,7-bisphosphate (R05646, EC 2.7.1.167). Catalysed by D-beta-D-heptose 7-phosphate kinase / D-beta-D-heptose 1-phosphate adenosyltransferase: A11S_2293.
(3) D-glycero-beta-D-manno-Heptose 1,7-bisphosphate <=> D-glycero-beta-D-manno-Heptose 1-phosphate. Reaction R05647.
(4) D-glycero-beta-D-manno-Heptose 1-phosphate <=> ADP-D-glycero-beta-D-manno-heptose. ATP + D-glycero-beta-D-manno-Heptose 1-phosphate <=> Diphosphate + ADP-D-glycero-beta-D-manno-heptose (R05644, EC 2.7.7.70). Catalysed by D-beta-D-heptose 7-phosphate kinase / D-beta-D-heptose 1-phosphate adenosyltransferase: A11S_2293.
(5) ADP-D-glycero-beta-D-manno-heptose <=> ADP-L-glycero-beta-D-manno-heptose (R05176, EC 5.1.3.20). Catalysed by ADP-L-glycero-D-manno-heptose 6-epimerase: A11S_895.

[C1-unit interconversion, prokaryotes (module M00140, partly present)]
(1) Tetrahydrofolate <=> 5,10-Methylenetetrahydrofolate. 5,10-Methylenetetrahydrofolate + Glycine + H2O <=> Tetrahydrofolate + L-Serine (R00945, EC 2.1.2.1). Catalysed by glycine hydroxymethyltransferase: A11S_950.
(2) 5,10-Methylenetetrahydrofolate <=> 5,10-Methenyltetrahydrofolate. 5,10-Methylenetetrahydrofolate + NADP+ <=> 5,10-Methenyltetrahydrofolate + NADPH (R01220, EC 1.5.1.5). Catalysed by methylenetetrahydrofolate dehydrogenase (NADP+) / methenyltetrahydrofolate cyclohydrolase: A11S_1735.
(3) 5,10-Methenyltetrahydrofolate <=> 10-Formyltetrahydrofolate. 5,10-Methenyltetrahydrofolate + H2O <=> 10-Formyltetrahydrofolate + H+ (R01655, EC 3.5.4.9). Catalysed by methylenetetrahydrofolate dehydrogenase (NADP+) / methenyltetrahydrofolate cyclohydrolase: A11S_1735.
(4) 10-Formyltetrahydrofolate <=> Tetrahydrofolate. Reaction R00943.

[Isoleucine biosynthesis, pyruvate => 2-oxobutanoate (module M00535, partly present)]
(1) Pyruvate <=> (R)-2-Methylmalate. Reaction R07399.
(2) (R)-2-Methylmalate <=> 2-Methylmaleate. (R)-2-Methylmalate <=> 2-Methylmaleate + H2O (R03896, EC 4.2.1.35). Catalysed by 3-isopropylmalate/(R)-2-methylmalate dehydratase large subunit: A11S_1458; 3-isopropylmalate/(R)-2-methylmalate dehydratase small subunit: A11S_1462.
(3) 2-Methylmaleate <=> D-erythro-3-Methylmalate. 2-Methylmaleate + H2O <=> D-erythro-3-Methylmalate (R03898, EC 4.2.1.35). Catalysed by 3-isopropylmalate/(R)-2-methylmalate dehydratase large subunit: A11S_1458; 3-isopropylmalate/(R)-2-methylmalate dehydratase small subunit: A11S_1462.
(4) D-erythro-3-Methylmalate <=> 2-Oxobutanoate. 2-Oxobutanoate + CO2 + NADH + H+ <=> D-erythro-3-Methylmalate + NAD+ (R00994, EC 1.1.1.85). Catalysed by 3-isopropylmalate dehydrogenase: A11S_1463.

[Guanine ribonucleotide degradation, GMP => Urate (module M00959, partly present)]
(1) GMP <=> Guanosine. GMP + H2O <=> Guanosine + Orthophosphate (R01227, EC 3.1.3.5). Catalysed by 5'-nucleotidase: A11S_1718.
(2) Guanosine <=> Guanine. Guanosine + Orthophosphate <=> Guanine + alpha-D-Ribose 1-phosphate (R02147, EC 2.4.2.1). Catalysed by purine-nucleoside phosphorylase: A11S_1824; purine-nucleoside/S-methyl-5'-thioadenosine phosphorylase / adenosine deaminase: A11S_898.
(3) Guanine <=> Xanthine. Guanine + H2O <=> Xanthine + Ammonia (R01676, EC 3.5.4.3). Catalysed by guanine deaminase: A11S_2278.
(4) Xanthine <=> Urate. Reaction R02103 or R02107.

[UDP-MurNAc biosynthesis, anhMurNAc => UDP-MurNAc (module M00996, partly present)]
(1) 1,6-Anhydro-N-acetyl-beta-muramate <=> N-Acetylmuramic acid 6-phosphate. ATP + 1,6-Anhydro-N-acetyl-beta-muramate + H2O <=> ADP + N-Acetylmuramic acid 6-phosphate (R12755, EC 2.7.1.170). Catalysed by anhydro-N-acetylmuramic acid kinase: A11S_1987.
(2) N-Acetylmuramic acid 6-phosphate <=> N-Acetylmuramate. Reaction R11785.
(3) N-Acetylmuramate <=> N-Acetylmuramic acid alpha-1-phosphate. N-Acetylmuramate + ATP <=> N-Acetylmuramic acid alpha-1-phosphate + ADP (R11024, EC 2.7.1.221). Catalysed by N-acetylmuramate 1-kinase: A11S_1530.
(4) N-Acetylmuramic acid alpha-1-phosphate <=> UDP-N-acetylmuramate. N-Acetylmuramic acid alpha-1-phosphate + UTP <=> UDP-N-acetylmuramate + Diphosphate (R11025, EC 2.7.7.99). Catalysed by N-acetyl-alpha-D-muramate 1-phosphate uridylyltransferase: A11S_120.

[C10-C20 isoprenoid biosynthesis, bacteria (module M00364, partly present)]
(1) Dimethylallyl diphosphate + Isopentenyl diphosphate <=> Geranyl diphosphate. Dimethylallyl diphosphate + Isopentenyl diphosphate <=> Diphosphate + Geranyl diphosphate (R01658, EC 2.5.1.1). Catalysed by farnesyl diphosphate synthase: A11S_718.
(2) Geranyl diphosphate + Isopentenyl diphosphate <=> trans,trans-Farnesyl diphosphate. Geranyl diphosphate + Isopentenyl diphosphate <=> Diphosphate + trans,trans-Farnesyl diphosphate (R02003, EC 2.5.1.10). Catalysed by farnesyl diphosphate synthase: A11S_718.
(3) trans,trans-Farnesyl diphosphate + Isopentenyl diphosphate <=> Geranylgeranyl diphosphate. Reaction R02061.

[Dissimilatory nitrate reduction, nitrate => ammonia (module M00530, partly present)]
(1) Nitrate <=> Nitrite. Nitrite + Acceptor + H2O <=> Nitrate + Reduced acceptor (R00798, EC 1.7.99.-). Catalysed by nitrate reductase / nitrite oxidoreductase, alpha subunit: A11S_829; nitrate reductase / nitrite oxidoreductase, beta subunit: A11S_830; nitrate reductase gamma subunit: A11S_832. Alternatively: Nitrate + Hydroquinone <=> Nitrite + Quinone + H2O (R09497, EC 1.7.5.1). Catalysed by nitrate reductase / nitrite oxidoreductase, alpha subunit: A11S_829; nitrate reductase / nitrite oxidoreductase, beta subunit: A11S_830; nitrate reductase gamma subunit: A11S_832.
(2) Nitrite <=> Ammonia. Reaction R00787 or R05712.

[Lipoic acid biosynthesis, plants and bacteria, octanoyl-ACP => dihydrolipoyl-E2/H (module M00881, partly present)]
(1) Octanoyl-[acp] <=> [Lipoyl-carrier protein E2]-N6-octanoyl-L-lysine. Reaction R12427.
(2) [Lipoyl-carrier protein E2]-N6-octanoyl-L-lysine <=> Enzyme N6-(dihydrolipoyl)lysine. [Lipoyl-carrier protein E2]-N6-octanoyl-L-lysine + [Fe-S] cluster scaffold protein carrying a [4Fe-4S]2+ cluster + 2 S-Adenosyl-L-methionine + 2 Reduced [2Fe-2S] ferredoxin + 8 H+ <=> Enzyme N6-(dihydrolipoyl)lysine + [Fe-S] cluster scaffold protein + 2 Hydrogen sulfide + 4 Fe2+ + 2 L-Methionine + 2 5'-Deoxyadenosine + 2 Oxidized [2Fe-2S] ferredoxin (R12423, EC 2.8.1.8). Catalysed by lipoyl synthase: A11S_1223.
(3) From the substrate of step 1: Octanoyl-[acp] <=> [Glycine cleavage system H]-N6-octanoyl-L-lysine. Reaction R12428.
(4) [Glycine cleavage system H]-N6-octanoyl-L-lysine <=> Dihydrolipoylprotein. [Glycine cleavage system H]-N6-octanoyl-L-lysine + [Fe-S] cluster scaffold protein carrying a [4Fe-4S]2+ cluster + 2 S-Adenosyl-L-methionine + 2 Reduced [2Fe-2S] ferredoxin + 8 H+ <=> Dihydrolipoylprotein + [Fe-S] cluster scaffold protein + 2 Hydrogen sulfide + 4 Fe2+ + 2 L-Methionine + 2 5'-Deoxyadenosine + 2 Oxidized [2Fe-2S] ferredoxin (R12424, EC 2.8.1.8). Catalysed by lipoyl synthase: A11S_1223.

[Further reactions]
3-Oxopropanoate <=> 3-Hydroxypropanoate. 3-Hydroxypropanoate + NADP+ <=> 3-Oxopropanoate + NADPH + H+ (R09289, EC 1.1.1.-). Catalysed by 3-hydroxypropanoate dehydrogenase: A11S_889.
Catechol <=> 2-Hydroxymuconate semialdehyde. Catechol + Oxygen <=> 2-Hydroxymuconate semialdehyde (R00816, EC 1.13.11.2). Catalysed by catechol 2,3-dioxygenase: A11S_1630.
2-Hydroxymuconate <=> gamma-Oxalocrotonate (R03966, EC 5.3.2.6). Catalysed by 4-oxalocrotonate tautomerase: A11S_1833.
4-Methylcatechol <=> 2-Hydroxy-5-methyl-cis,cis-muconic semialdehyde. 4-Methylcatechol + Oxygen <=> 2-Hydroxy-5-methyl-cis,cis-muconic semialdehyde (R05295, EC 1.13.11.2). Catalysed by catechol 2,3-dioxygenase: A11S_1630.
2-Hydroxy-5-methyl-cis,cis-muconate <=> 2-Oxo-5-methyl-cis-muconate (R05389, EC 5.3.2.6). Catalysed by 4-oxalocrotonate tautomerase: A11S_1833.
3-Oxo-OPC8-CoA <=> OPC6-CoA. OPC6-CoA + Acetyl-CoA <=> CoA + 3-Oxo-OPC8-CoA (R07891, EC 2.3.1.16). Catalysed by acetyl-CoA acyltransferase: A11S_2324.
3-Oxo-OPC6-CoA <=> OPC4-CoA. OPC4-CoA + Acetyl-CoA <=> CoA + 3-Oxo-OPC6-CoA (R07895, EC 2.3.1.16). Catalysed by acetyl-CoA acyltransferase: A11S_2324.
3-Oxo-OPC4-CoA <=> (+)-7-Isojasmonic acid CoA. (+)-7-Isojasmonic acid CoA + Acetyl-CoA <=> CoA + 3-Oxo-OPC4-CoA (R07899, EC 2.3.1.16). Catalysed by acetyl-CoA acyltransferase: A11S_2324.
Phosphoenolpyruvate <=> Oxaloacetate. Orthophosphate + Oxaloacetate <=> H2O + Phosphoenolpyruvate + CO2 (R00345, EC 4.1.1.31). Catalysed by phosphoenolpyruvate carboxylase: A11S_1194.
Acetoacetyl-CoA <=> (R)-3-Hydroxybutanoyl-CoA. (R)-3-Hydroxybutanoyl-CoA + NADP+ <=> Acetoacetyl-CoA + NADPH + H+ (R01977, EC 1.1.1.36). Catalysed by acetoacetyl-CoA reductase: A11S_926.
2-Oxoglutarate <=> L-Glutamate. L-Glutamate + NADP+ + H2O <=> 2-Oxoglutarate + Ammonia + NADPH + H+ (R00248, EC 1.4.1.3). Catalysed by glutamate dehydrogenase (NAD(P)+): A11S_1532.
Dihydropteroate <=> Dihydrofolate. ATP + Dihydropteroate + L-Glutamate <=> ADP + Orthophosphate + Dihydrofolate (R02237, EC 6.3.2.12, 6.3.2.17). Catalysed by dihydrofolate synthase / folylpolyglutamate synthase: A11S_135.
Dihydrofolate <=> Tetrahydrofolate. Tetrahydrofolate + NAD+ <=> Dihydrofolate + NADH + H+ (R00936, EC 1.5.1.3). Catalysed by dihydrofolate reductase: A11S_390.
Dihydrofolate <=> Tetrahydrofolate. Tetrahydrofolate + NADP+ <=> Dihydrofolate + NADPH + H+ (R00939, EC 1.5.1.3). Catalysed by dihydrofolate reductase: A11S_390.
5'-Methylthioadenosine <=> S-Methyl-5-thio-D-ribose 1-phosphate. 5'-Methylthioadenosine + Orthophosphate <=> Adenine + S-Methyl-5-thio-D-ribose 1-phosphate (R01402, EC 2.4.2.28). Catalysed by purine-nucleoside/S-methyl-5'-thioadenosine phosphorylase / adenosine deaminase: A11S_898.
